Carbohydrates and related molecules in an organism or community that the file does not name
Subsystem of 1350_or_mb1_mdr_rdr_dp_mb2_lib_bz_fix (JorgeAEP/JorgeEspejel_MasterThesis), a genome-scale metabolic model of an organism or community that the file does not name. It holds 8 reactions and 6 genes.
The model file names no subsystems; reactions are grouped by the subsystem or pathway that their identifiers have in BiGG, VMH, KEGG or MetaCyc, so a group may be only a fragment of its pathway.

1. Aldehyde dehydrogenase  propanal  NAD (ALDD3)
   H2O + Nicotinamide adenine dinucleotide + Propanal => 2 H+ + Nicotinamide adenine dinucleotide - reduced + Propionate (n-C3:0)  (cytosol)
   Genes: PHODBB_01245

2. Aldehyde dehydrogenase  aminoacetaldehyde  NAD (ALDD31_1)
   H2O + Nicotinamide adenine dinucleotide + Aminoacetaldehyde C2H5NO => Glycine + 2 H+ + Nicotinamide adenine dinucleotide - reduced  (cytosol)
   Genes: PHODBB_01245

3. Aldehyde dehydrogenase  pentanal  NAD (ALDD5), EC 1.2.1.19, 1.2.1.24, 1.2.1.3
   H2O + Nicotinamide adenine dinucleotide + Pentanal => 2 H+ + Nicotinamide adenine dinucleotide - reduced + Pentanoate  (cytosol)
   Genes: PHODBB_01245

4. Aldehyde dehydrogenase  hexanal  NAD (ALDD6), EC 1.2.1.3, 1.2.1.36, 1.2.1.48, 1.2.1.5
   H2O + Hexanal + Nicotinamide adenine dinucleotide => 2 H+ + Hexanoate (n-C6:0) + Nicotinamide adenine dinucleotide - reduced  (cytosol)
   Genes: PHODBB_01245

5. Arabinose reductase (ARABRr), EC 1.1.1.2, 1.1.1.21
   L-Arabinose + H+ + Nicotinamide adenine dinucleotide phosphate - reduced <=> L Arabinitol + Nicotinamide adenine dinucleotide phosphate  (cytosol)
   Genes: PHODBB_02309

6. Beta glucosidase  cellobiose (BG_CELLB), EC 3.2.1.21, 3.2.1.74
   Cellobiose + H2O => 2 D-Glucose  (extracellular space)
   Genes: PHODBB_01809

7. FORAMD, EC 3.5.1.49
   Formamide + H2O => Formate + Ammonium  (cytosol)
   Genes: PHODBB_02844

8. Alpha N arabinofuranosidase (LAAF)
   Alpha L Arabinan + 3 H2O => 3 L-Arabinose  (extracellular space)
   Genes: PHODBB_02585 or PHODBB_02729